One subsystem of Path2Models BMID000000141980, a genome-scale metabolic model of Prevotella ruminicola (strain ATCC 19189 / JCM 8958 / 23): 1 reaction and 2 genes.
The model assigns no subsystems; reactions are grouped by the KEGG pathway of their KEGG reaction, so a group may be only a fragment of its pathway. Arrows are two-way because the pipeline did not curate directions.

1. Palmitoyl-CoA hydrolase, EC 3.1.2.2, 3.1.2.22
   H2O + palmitoyl-CoA <=> H(+) + palmitate + CoA  (intracellular)
   Genes: PRU_RS06755 or PRU_RS12795
   KEGG R01274

Genes: PRU_RS06755, PRU_RS12795

Subsystem: Fatty acid elongation